# Sulfur cycle - Stenotrophomonas lactitubi
KEGG pathway slab01320
Organism: Stenotrophomonas lactitubi (Prokaryotes > Bacteria > other Gammaproteobacteria > Stenotrophomonas)
Projected from a reference pathway through KEGG orthologs, so not all of it need apply to this organism.
Only part of this genome's gene assignments is listed here.
Class: Pathway map

Sulfur is one of the six most common chemical elements CHNOPS that constitute living organisms. This map shows a biogeochemical cycle of sulfur compounds and how different microorganisms are responsible for chemical transformations under different environments including atmospheric, hydrospheric and lithospheric environments. Details of chemical reactions and responsible enzymes are shown in map00920 for Sulfur metabolism. Here chemical transformations are represented by KEGG modules, including sulfur reduction from elemental sulfur to hydrogen sulfide by sulfur-reducing bacteria and archaea, sulfide oxidation from hydrogen sulfide to elemental sulfur by sulfur-oxidizing phototrophs, sulfur oxidataion from thiosulfate to sulfate by sulfur-oxidizing chemotrophs, dissimilatory sulfate reduction by sulfate-reducing bacteria and archaea, and assimilatory sulfate reduction by both prokaryotes and eukaryotes excluding animals.

Reactions:
- Thiosulfate => Tetrathionate. 2 Thiosulfate + 2 Ferricytochrome c <=> Tetrathionate + 2 Ferrocytochrome c (R00029, EC 1.8.2.2). Catalysed by thiosulfate dehydrogenase: AB9L18_12745.
